KBase model GCF_000755145.1: genome-scale metabolic model of Treponema putidum

The model has 886 reactions, 893 metabolites and 397 genes. Metabolites by compartment: cytosol 813, extracellular space 80.
The model file names no subsystems; reactions are grouped by the subsystem or pathway that their identifiers have in BiGG, VMH, KEGG or MetaCyc, so a group may be only a fragment of its pathway.

Subsystems (reactions, genes):
- Reactions with no subsystem: 191, 128
- Exchange and demand reactions: 82, 0
- Glycerophospholipid metabolism: 63, 9
- Transport: 54, 46
- Purine metabolism: 43, 27
- Pyrimidine metabolism: 35, 24
- Porphyrin and chlorophyll metabolism: 30, 15
- Transport, Inner Membrane: 24, 22
- Fatty acid biosynthesis: 22, 8
- Lipopolysaccharide biosynthesis: 16, 0
- Glycine, serine and threonine metabolism: 15, 14
- Glycolysis / Gluconeogenesis: 14, 13
- Nicotinate and nicotinamide metabolism: 13, 9
- Pantothenate and CoA biosynthesis: 13, 3
- Terpenoid backbone biosynthesis: 12, 8
- Phenylalanine, tyrosine and tryptophan biosynthesis: 11, 7
- Ubiquinone and other terpenoid-quinone biosynthesis: 11, 0
- Amino sugar and nucleotide sugar metabolism: 10, 14
- Lipopolysaccharide Biosynthesis / Recycling: 10, 0
- Arginine and proline metabolism: 9, 4
- Riboflavin metabolism: 9, 2
- Alanine, aspartate and glutamate metabolism: 9, 4
- Cysteine and methionine metabolism: 8, 7
- Valine, leucine and isoleucine degradation: 8, 0
- Cofactor and Prosthetic Group Biosynthesis: 7, 6
- Inorganic Ion Transport and Metabolism: 6, 6
- Starch and sucrose metabolism: 6, 3
- One carbon pool by folate: 6, 3
- Glyoxylate and dicarboxylate metabolism: 6, 5
- Pyruvate metabolism: 6, 6
- Pentose phosphate pathway: 6, 7
- Galactose metabolism: 6, 8
- Thiamine metabolism: 6, 1
- Histidine metabolism: 5, 5
- Streptomycin biosynthesis: 5, 3
- Oxidative Phosphorylation: 5, 5
- Lysine biosynthesis: 5, 0
- Alternate Carbon Metabolism: 4, 2
- Vitamin B6 metabolism: 4, 5
- Peptidoglycan biosynthesis: 4, 1
- Tryptophan metabolism: 4, 2
- Folate biosynthesis: 4, 0
- Propanoate metabolism: 3, 2
- Glycerolipid metabolism: 3, 4
- D-Glutamine and D-glutamate metabolism: 3, 3
- beta-Alanine metabolism: 3, 1
- Fatty Acid Degradation: 3, 0
- Valine, leucine and isoleucine biosynthesis: 3, 0
- Taurine and hypotaurine metabolism: 2, 2
- Carbon fixation in photosynthetic organisms: 2, 2
- Lysine degradation: 2, 1
- Butanoate metabolism: 2, 4
- Glutathione metabolism: 2, 2
- long-chain fatty acid activation: 2, 2
- Lipid A-core biosynthesis (E. coli K-12): 2, 0
- D-Alanine metabolism: 2, 0
- Valine, leucine, and isoleucine metabolism: 2, 0
- Ascorbate and aldarate metabolism: 2, 0
- Synthesis and degradation of ketone bodies: 2, 0
- Nitrogen metabolism: 2, 0
- superpathway of chorismate metabolism: 2, 0
- Transport, Vacuolar: 1, 0
- Purine and Pyrimidine Biosynthesis: 1, 1
- Teichoic acid biosynthesis: 1, 1
- Lipoic acid metabolism: 1, 1
- Methane metabolism: 1, 1
- Oxidoreduction of electron transfer metabolites: 1, 1
- rubber biosynthesis: 1, 1
- Citrate cycle (TCA cycle): 1, 2
- ophiobolin F biosynthesis: 1, 1
- enterobacterial common antigen biosynthesis: 1, 1
- Quinone Biosynthesis: 1, 1
- Selenocompound metabolism: 1, 1
- Transport, extracellular: 1, 1
- Phosphonate and phosphinate metabolism: 1, 1
- Channel-type facilitator: 1, 5
- Nucleotide Metabolism: 1, 1
- arsenic detoxification (mammals): 1, 1
- superpathway of histidine, purine, and pyrimidine biosynthesis: 1, 1
- Fructose and mannose metabolism: 1, 1
- Fatty acid activation: 1, 2
- hydrogen oxidation II (aerobic, NAD): 1, 0
- Sulfur metabolism: 1, 0
- Proline Metabolism: 1, 0
- Fatty acid synthesis: 1, 0
- Phenylalanine metabolism: 1, 0
- UTP and CTP dephosphorylation II: 1, 0
- superpathway of branched chain amino acid biosynthesis: 1, 0
- Pentose and glucuronate interconversions: 1, 0
- trehalose biosynthesis I: 1, 0
- L-lysine biosynthesis I: 1, 0
- Toluene degradation: 1, 0
- superpathway of purines degradation in plants: 1, 0
- Threonine and Lysine Metabolism: 1, 0
- L-isoleucine degradation I: 1, 0
- superpathway of (Kdo)2-lipid A biosynthesis: 1, 0

Biomass reaction GramNegativeBiomass auto biomass: 35.5403 H2O + 40.1102 ATP + 0.00309647 NAD + 0.00309647 NADP + 0.00309647 CoA + 0.00309647 FAD + 0.00309647 Pyridoxal phosphate + 0.00309647 S-Adenosyl-L-methionine + 0.219088 L-Glutamate + 0.00309647 Heme + 0.00309647 Mn2+ + 0.50987 Glycine + 0.00309647 Zn2+ + 0.427934 L-Alanine + 0.135407 GTP + 0.285438 L-Lysine + 0.200831 L-Aspartate + 0.00309647 GSH + 0.00309647 Sulfate + 0.246697 L-Arginine + 0.0841036 CTP + 0.219088 L-Glutamine + 0.179456 L-Serine + 0.00309647 TPP + 0.00309647 Cu2+ + 0.127801 L-Methionine + 0.0908319 UTP + 0.00309647 Ca2+ + 0.0472019 L-Tryptophan + 0.154519 L-Phenylalanine + 0.120677 L-Tyrosine + 0.0761465 L-Cysteine + 0.00309647 Tetrahydrofolate + 0.00309647 Cl- + 0.375389 L-Leucine + 0.0200926 dATP + 0.00309647 Putrescine + 0.0792636 L-Histidine + 0.184355 L-Proline + 0.200831 L-Asparagine + 0.00309647 Co2+ + 0.352233 L-Valine + 0.211073 L-Threonine + 0.00309647 Calomide + 0.00309647 10-Formyltetrahydrofolate + 0.00309647 K+ + 0.00309647 Riboflavin + 0.011953 dGTP + 0.00309647 Mg + 0.00309647 Spermidine + 0.241799 L-Isoleucine + 0.00309647 5-Methyltetrahydrofolate + 0.011953 dCTP + 0.0200926 TTP + 0.00309647 Siroheme + 0.0250106 Bactoprenyl diphosphate + 0.00309647 Fe2+ + 0.00309647 fe3 + 0.00309647 ACP + 0.00309647 2-Demethylmenaquinone 8 + 0.0250106 core oligosaccharide lipid A + 0.00309647 Menaquinone 8 + 0.010648 phosphatidylethanolamine dioctadecanoyl + 0.010648 Phosphatidylglycerol dioctadecanoyl + 0.00309647 Ubiquinone-8 + 0.0250106 Peptidoglycan polymer (n subunits) + 0.010648 Diisoheptadecanoylphosphatidylethanolamine + 0.010648 Dianteisoheptadecanoylphosphatidylethanolamine + 0.010648 Diisoheptadecanoylphosphatidylglycerol + 0.010648 Dianteisoheptadecanoylphosphatidylglycerol + 0.010648 Stearoylcardiolipin (B. subtilis) + 0.010648 Isoheptadecanoylcardiolipin (B. subtilis) + 0.010648 Anteisoheptadecanoylcardiolipin (B. subtilis) + Protein biosynthesis + DNA replication + RNA transcription => 40 ADP + 39.9969 Phosphate + 0.484609 PPi + 40 H+ + 0.00309647 Dimethylbenzimidazole + 0.00309647 Cobinamide + Biomass + 0.00309647 apo-ACP + 0.0250106 Peptidoglycan polymer (n-1 subunits)